AGORA2 Enterococcus faecium E1613: Glutathione metabolism
Organism: Enterococcus faecium E1613
4 reactions and 5 genes.

reaction | equation | compartment | EC | gene rule | PMID
AMPTASECG: Alanyl Aminopeptidase (Cys-Gly) | L-cysteinylglycine + Water => L-cysteine + Glycine | cytosol | 3.4.11.1, 3.4.11.2, 3.4.11.23, 3.4.13.-, 3.4.13.18 | OII_RS08255 or OII_RS07735 or OII_RS17630 | -
GLUCYS: Gamma-Glutamylcysteine Synthetase | ATP + L-cysteine + L-glutamate => ADP + gamma-L-Glutamyl-L-cysteine + proton + hydrogenphosphate | cytosol | 6.3.2.2 | OII_RS15820 | -
GTHS: Glutathione Synthetase | ATP + gamma-L-Glutamyl-L-cysteine + Glycine => ADP + Reduced glutathione + proton + hydrogenphosphate | cytosol | 6.3.2.3 | OII_RS15820 | -
GTHRD: glutathione disulfide reductase | 2 Reduced glutathione + Nicotinamide adenine dinucleotide phosphate <=> Oxidized glutathione + proton + Nicotinamide adenine dinucleotide phosphate - reduced | cytosol | 1.8.1.7 | OII_RS15140 | -